# Cardiolipin Biosynthesis CL(i-12:0/i-21:0/i-12:0/i-18:0) (SMP0054091, PW054999)

Organism: Homo sapiens
Category: Disease

## Description
Cardiolipin (CL) is an important component of the inner mitochondrial membrane where it constitutes about 20% of the total lipid composition. It is essential for the optimal function of numerous enzymes that are involved in mitochondrial energy metabolism. (Wikipedia) Cardiolipin biosynthesis occurs mainly in the mitochondria, but there also exists an alternative synthesis route for CDP-diacylglycerol that takes place in the endoplasmic reticulum. This second route may supplement this pathway. All membrane-localized enzymes are coloured dark green in the image. First, dihydroxyacetone phosphate (or glycerone phosphate) from glycolysis is used by the cytosolic enzyme glycerol-3-phosphate dehydrogenase [NAD(+)] to synthesize sn-glycerol 3-phosphate. Second, the mitochondrial outer membrane enzyme glycerol-3-phosphate acyltransferase esterifies an acyl-group to the sn-1 position of sn-glycerol 3-phosphate to form 1-acyl-sn-glycerol 3-phosphate (lysophosphatidic acid or LPA). Third, the enzyme 1-acyl-sn-glycerol-3-phosphate acyltransferase converts LPA into phosphatidic acid (PA or 1,2-diacyl-sn-glycerol 3-phosphate) by esterifying an acyl-group to the sn-2 position of the glycerol backbone. PA is then transferred to the inner mitochondrial membrane to continue cardiolipin synthesis. Fourth, magnesium-dependent phosphatidate cytidylyltransferase catalyzes the conversion of PA into CDP-diacylglycerol. Fifth, CDP-diacylglycerol--glycerol-3-phosphate 3-phosphatidyltransferase synthesizes phosphatidylglycerophosphate (PGP). Sixth, phosphatidylglycerophosphatase and protein-tyrosine phosphatase dephosphorylates PGP to form phosphatidylglycerol (PG). Last, cardiolipin synthase catalyzes the synthesis of cardiolipin by transferring a phosphatidyl group from a second CDP-diacylglycerol to PG. It requires a divalent metal cation cofactor. Newly synthesized cardiolipins undergo remodeling, a process carried out by the enzyme tafazzin. A mutated tafazzin gene disrupts this post-synthetic remodeling and causes Barth syndrome (BTHS), an X-linked human disease (PMID: 16973164). BTHS patients seem to lack acyl specificity and consequently, many potential cardiolipin species can exist (PMID: 16226238).

## Reactions and transport
1. NADH + Dihydroxyacetone phosphate + Hydrogen Ion => NAD + Glycerol 3-phosphate; catalyst: Glycerol-3-phosphate dehydrogenase [NAD(+)], cytoplasmic (GPD1)
2. Isododecanoyl-CoA + Glycerol 3-phosphate => Coenzyme A + LPA(i-12:0/0:0); catalyst: Glycerol-3-phosphate acyltransferase 1, mitochondrial (GPAM)
3. LPA(i-12:0/0:0) + Isoheneicosanoyl-CoA => Coenzyme A + PA(i-12:0/i-21:0); catalyst: 1-acyl-sn-glycerol-3-phosphate acyltransferase epsilon (AGPAT5)
4. Cytidine triphosphate + PA(i-12:0/i-21:0) => CDP-DG(i-12:0/i-21:0) + Pyrophosphate; catalyst: Phosphatidate cytidylyltransferase 2 (CDS2); EC 2.7.7.41
5. CDP-DG(i-12:0/i-21:0) + Glycerol 3-phosphate => Cytidine monophosphate + PGP(i-12:0/i-21:0); catalyst: CDP-diacylglycerol--glycerol-3-phosphate 3-phosphatidyltransferase, mitochondrial (PGS1); EC 2.7.8.5
6. Water + PGP(i-12:0/i-21:0) => Phosphate + PG(i-12:0/i-21:0); catalyst: Phosphatidylglycerophosphatase and protein-tyrosine phosphatase 1 (PTPMT1)
7. CDP-DG(i-12:0/i-18:0) + PG(i-12:0/i-21:0) => Cytidine monophosphate + CL(i-12:0/i-21:0/i-12:0/i-18:0); catalyst: Cardiolipin synthase (CRLS1)

## Linked pathways
Glycolysis via Dihydroxyacetone phosphate

## Proteins
Phosphatidate cytidylyltransferase 2 (CDS2, O95674); Cardiolipin synthase (CRLS1, Q9UJA2); CDP-diacylglycerol--glycerol-3-phosphate 3-phosphatidyltransferase, mitochondrial (PGS1, Q32NB8); Glycerol-3-phosphate acyltransferase 1, mitochondrial (GPAM, Q9HCL2); Glycerol-3-phosphate dehydrogenase [NAD(+)], cytoplasmic (GPD1, P21695); Phosphatidylglycerophosphatase and protein-tyrosine phosphatase 1 (PTPMT1, Q8WUK0); 1-acyl-sn-glycerol-3-phosphate acyltransferase epsilon (AGPAT5, Q9NUQ2)

## Metabolites
CDP-DG(i-12:0/i-18:0); CDP-DG(i-12:0/i-21:0); CL(i-12:0/i-21:0/i-12:0/i-18:0); Coenzyme A; Cytidine monophosphate; Cytidine triphosphate; Dihydroxyacetone phosphate; Glycerol 3-phosphate; Hydrogen Ion; Isododecanoyl-CoA; Isoheneicosanoyl-CoA; LPA(i-12:0/0:0); NAD; NADH; PA(i-12:0/i-21:0); PG(i-12:0/i-21:0); PGP(i-12:0/i-21:0); Phosphate; Pyrophosphate; Water

## References
PMID 16678169, PMID 21173190, PMID 22409430, PMID 18238778, PMID 16460752, PMID 24549054, PMID 7772607, PMID 14702039, PMID 17974005